Salvage pathways in Saccharomyces cerevisiae S288C
Subsystem of iFF708 (Sophlechim/Modelagem-in-silico-de-plataformas-microbianas-em-escala-gen-mica), a genome-scale metabolic model of Saccharomyces cerevisiae S288C. It holds 66 reactions and 18 genes.

1. Adenylate kinase 2 (ADK2_1), EC 2.7.4.3
   AMP_C10H14N5O7P + ATP_C10H16N5O13P3 <-> 2 ADP_C10H15N5O10P2  (mitochondrion)
   Genes: ADK2 [YER170W]

2. Adenylate kinase 2 (ADK2_2), EC 2.7.4.3
   AMP_C10H14N5O7P + GTP_C10H16N5O14P3 <-> ADP_C10H15N5O10P2 + GDP_C10H15N5O11P2  (mitochondrion)
   Genes: ADK2 [YER170W]

3. Adenylate kinase 2 (ADK2_3), EC 2.7.4.3
   AMP_C10H14N5O7P + ITP_C10H15N4O14P3 <-> ADP_C10H15N5O10P2 + IDP_C10H14N4O11P2  (mitochondrion)
   Genes: ADK2 [YER170W]

4. 5'-nucleotidase (U25_), EC 3.1.3.5
   dTMP_C10H15N2O8P -> phosphate_H3O4P + thymidine_C10H14N2O5  (cytosol)

5. Uridine phosphorylase (U22_), EC 2.4.2.3
   uridine_C9H12N2O6 + phosphate_H3O4P <-> uracil_C4H4N2O2 + D-ribose 1-phosphate_C5H11O8P  (cytosol)

6. Purine nucleoside phosphorylase (PNP1_7), EC 2.4.2.1
   adenine_C5H5N5 + D-ribose 1-phosphate_C5H11O8P <-> adenosine_C10H13N5O4 + phosphate_H3O4P  (cytosol)
   Genes: PNP1 [YLR209C]

7. Adenosine deaminase (AAH1_1), EC 3.5.4.4
   adenosine_C10H13N5O4 -> NH3_H3N + inosine_C10H12N4O5  (cytosol)
   Genes: AAH1 [YNL141W]

8. Inosine kinase (U20_), EC 2.7.1.73
   ATP_C10H16N5O13P3 + inosine_C10H12N4O5 -> IMP_C10H13N4O8P + ADP_C10H15N5O10P2  (cytosol)

9. Ribonucleoside-diphosphate reductase large chain 2 (RNR3), EC 1.17.4.1
   thioredoxin dithiol_C6H9NO2S2R2 + ADP_C10H15N5O10P2 -> thioredoxin disulfide_C6H7NO2S2R2 + dADP_C10H15N5O9P2  (cytosol)
   Genes: RNR3 [YIL066C]

10. Nucleoside diphosphate kinase (YNK1_7), EC 2.7.4.6
   dADP_C10H15N5O9P2 + ATP_C10H16N5O13P3 <-> dATP_C10H16N5O12P3 + ADP_C10H15N5O10P2  (cytosol)
   Genes: YNK1 [YKL067W]

11. Nucleoside diphosphate kinase (YNK1_4), EC 2.7.4.6
   dUDP_C9H14N2O11P2 + ATP_C10H16N5O13P3 <-> ADP_C10H15N5O10P2 + dUTP_C9H15N2O14P3  (cytosol)
   Genes: YNK1 [YKL067W]

12. Nucleoside diphosphate kinase (YNK1_3), EC 2.7.4.6
   ATP_C10H16N5O13P3 + dGDP_C10H15N5O10P2 <-> dGTP_C10H16N5O13P3 + ADP_C10H15N5O10P2  (cytosol)
   Genes: YNK1 [YKL067W]

13. Nucleoside diphosphate kinase (YNK1_6), EC 2.7.4.6
   dTDP_C10H16N2O11P2 + ATP_C10H16N5O13P3 <-> dTTP_C10H17N2O14P3 + ADP_C10H15N5O10P2  (cytosol)
   Genes: YNK1 [YKL067W]

14. Nucleoside diphosphate kinase (YNK1_5), EC 2.7.4.6
   ATP_C10H16N5O13P3 + dCDP_C9H15N3O10P2 <-> dCTP_C9H16N3O13P3 + ADP_C10H15N5O10P2  (cytosol)
   Genes: YNK1 [YKL067W]

15. Nucleoside diphosphate kinase (YNK1_2), EC 2.7.4.6
   ATP_C10H16N5O13P3 + CDP_C9H15N3O11P2 <-> CTP_C9H16N3O14P3 + ADP_C10H15N5O10P2  (cytosol)
   Genes: YNK1 [YKL067W]

16. Nucleoside diphosphate kinase (YNK1_1), EC 2.7.4.6
   UDP_C9H14N2O12P2 + ATP_C10H16N5O13P3 <-> UTP_C9H15N2O15P3 + ADP_C10H15N5O10P2  (cytosol)
   Genes: YNK1 [YKL067W]

17. Nucleoside diphosphate kinase (YNK1_8), EC 2.7.4.6
   GDP_C10H15N5O11P2 + ATP_C10H16N5O13P3 <-> GTP_C10H16N5O14P3 + ADP_C10H15N5O10P2  (cytosol)
   Genes: YNK1 [YKL067W]

18. Nucleoside diphosphate kinase (YNK1_9), EC 2.7.4.6
   IDP_C10H14N4O11P2 + ATP_C10H16N5O13P3 <-> ADP_C10H15N5O10P2 + ITP_C10H15N4O14P3  (cytosol)
   Genes: YNK1 [YKL067W]

19. Adenylate kinase cytosolic (ADK1_1), EC 2.7.4.3
   AMP_C10H14N5O7P + ATP_C10H16N5O13P3 <-> 2 ADP_C10H15N5O10P2  (cytosol)
   Genes: ADK1 [YDR226W]

20. Adenylate kinase cytosolic (ADK1_2), EC 2.7.4.3
   GTP_C10H16N5O14P3 + AMP_C10H14N5O7P <-> GDP_C10H15N5O11P2 + ADP_C10H15N5O10P2  (cytosol)
   Genes: ADK1 [YDR226W]

21. Adenylate kinase cytosolic (ADK1_3), EC 2.7.4.3
   AMP_C10H14N5O7P + ITP_C10H15N4O14P3 <-> IDP_C10H14N4O11P2 + ADP_C10H15N5O10P2  (cytosol)
   Genes: ADK1 [YDR226W]

22. Ribonucleoside-diphosphate reductase large chain 1 (RNR1_1), EC 1.17.4.1
   thioredoxin dithiol_C6H9NO2S2R2 + ADP_C10H15N5O10P2 -> thioredoxin disulfide_C6H7NO2S2R2 + dADP_C10H15N5O9P2  (cytosol)
   Genes: RNR1 [YER070W]

23. Adenylate kinase, dAMP kinase (U19_), EC 2.7.4.11
   dAMP_C10H14N5O6P + ATP_C10H16N5O13P3 <-> dADP_C10H15N5O9P2 + ADP_C10H15N5O10P2  (cytosol)

24. Uridylate kinase (URA6_2), EC 2.7.4.-
   UMP_C9H13N2O9P + ATP_C10H16N5O13P3 <-> UDP_C9H14N2O12P2 + ADP_C10H15N5O10P2  (cytosol)
   Genes: URA6 [YKL024C]

25. Uridylate kinase (URA6_3), EC 2.7.4.-
   ATP_C10H16N5O13P3 + dUMP_C9H13N2O8P <-> dUDP_C9H14N2O11P2 + ADP_C10H15N5O10P2  (cytosol)
   Genes: URA6 [YKL024C]

26. Ribonucleoside-diphosphate reductase large chain 1 (RNR1_4), EC 1.17.4.1
   UDP_C9H14N2O12P2 + thioredoxin dithiol_C6H9NO2S2R2 -> thioredoxin disulfide_C6H7NO2S2R2 + dUDP_C9H14N2O11P2  (cytosol)
   Genes: RNR1 [YER070W]

27. Ribonucleoside-diphosphate reductase large chain 1 (RNR1_2), EC 1.17.4.1
   GDP_C10H15N5O11P2 + thioredoxin dithiol_C6H9NO2S2R2 -> thioredoxin disulfide_C6H7NO2S2R2 + dGDP_C10H15N5O10P2  (cytosol)
   Genes: RNR1 [YER070W]

28. Ribonucleoside-triphosphate reductase (U36_), EC 1.17.4.2
   GTP_C10H16N5O14P3 + thioredoxin dithiol_C6H9NO2S2R2 -> thioredoxin disulfide_C6H7NO2S2R2 + dGTP_C10H16N5O13P3  (cytosol)

29. Nucleoside triphosphatase (U40_), EC 3.6.1.-
   dGTP_C10H16N5O13P3 -> 3 phosphate_H3O4P + deoxyguanosine_C10H13N5O4  (cytosol)

30. Purine nucleoside phosphorylase (PNP1_5), EC 2.4.2.1
   phosphate_H3O4P + deoxyguanosine_C10H13N5O4 <-> 2-deoxyribose 1-phosphate_C5H11O7P + guanine_C5H5N5O  (cytosol)
   Genes: PNP1 [YLR209C]

31. Purine nucleoside phosphorylase (PNP1_3), EC 2.4.2.1
   phosphate_H3O4P + deoxyinosine_C10H12N4O4 <-> hypoxanthine_C5H4N4O + 2-deoxyribose 1-phosphate_C5H11O7P  (cytosol)
   Genes: PNP1 [YLR209C]

32. Purine nucleoside phosphorylase (PNP1_4), EC 2.4.2.1
   deoxyadenosine_C10H13N5O3 + phosphate_H3O4P <-> adenine_C5H5N5 + 2-deoxyribose 1-phosphate_C5H11O7P  (cytosol)
   Genes: PNP1 [YLR209C]

33. Adenosine deaminase (AAH1_3), EC 3.5.4.4
   adenine_C5H5N5 -> hypoxanthine_C5H4N4O + NH3_H3N  (cytosol)
   Genes: AAH1 [YNL141W]

34. Hypoxanthine-guanine phosphoribosyltransferase (HPT1_1), EC 2.4.2.8
   5-phospho-alpha-D-ribose 1-diphosphate_C5H13O14P3 + hypoxanthine_C5H4N4O -> IMP_C10H13N4O8P + diphosphate_H4O7P2  (cytosol)
   Genes: HPT1 [YDR399W]

35. 5'-nucleotidase (U32_), EC 3.1.3.5
   IMP_C10H13N4O8P -> phosphate_H3O4P + inosine_C10H12N4O5  (cytosol)

36. Purine nucleoside phosphorylase (PNP1_6), EC 2.4.2.1
   hypoxanthine_C5H4N4O + D-ribose 1-phosphate_C5H11O8P <-> phosphate_H3O4P + inosine_C10H12N4O5  (cytosol)
   Genes: PNP1 [YLR209C]

37. Purine nucleoside phosphorylase (PNP1_8), EC 2.4.2.1
   D-ribose 1-phosphate_C5H11O8P + guanine_C5H5N5O <-> phosphate_H3O4P + guanosine_C10H13N5O5  (cytosol)
   Genes: PNP1 [YLR209C]

38. Guanosine kinase (U21_), EC 2.7.1.73
   ATP_C10H16N5O13P3 + guanosine_C10H13N5O5 -> GMP_C10H14N5O8P + ADP_C10H15N5O10P2  (cytosol)

39. 5'-nucleotidase (U31_), EC 3.1.3.5
   GMP_C10H14N5O8P -> phosphate_H3O4P + guanosine_C10H13N5O5  (cytosol)

40. Uridine nucleosidase (URH1_1), EC 3.2.2.3
   guanosine_C10H13N5O5 -> D-ribose_C5H10O5 + guanine_C5H5N5O  (cytosol)
   Genes: URH1 [YDR400W]

41. Hypoxanthine-guanine phosphoribosyltransferase (HPT1_2), EC 2.4.2.8
   5-phospho-alpha-D-ribose 1-diphosphate_C5H13O14P3 + guanine_C5H5N5O -> GMP_C10H14N5O8P + diphosphate_H4O7P2  (cytosol)
   Genes: HPT1 [YDR399W]

42. Purine nucleoside phosphorylase (PNP1_9), EC 2.4.2.1
   xanthine_C5H4N4O2 + D-ribose 1-phosphate_C5H11O8P <-> phosphate_H3O4P + xanthosine_C10H12N4O6  (cytosol)
   Genes: PNP1 [YLR209C]

43. Adenine phosphoribosyltransferase 2 (APT2), EC 2.4.2.7
   5-phospho-alpha-D-ribose 1-diphosphate_C5H13O14P3 + adenine_C5H5N5 -> diphosphate_H4O7P2 + AMP_C10H14N5O7P  (cytosol)
   Genes: APT2 [YDR441C]

44. AMP deaminase (AMD1_2), EC 3.5.4.6
   AMP_C10H14N5O7P -> adenine_C5H5N5 + D-ribose 5-phosphate_C5H11O8P  (cytosol)
   Genes: AMD1 [YML035C]

45. Adenine phosphoribosyltransferase 1 (APT1), EC 2.4.2.7
   5-phospho-alpha-D-ribose 1-diphosphate_C5H13O14P3 + adenine_C5H5N5 -> diphosphate_H4O7P2 + AMP_C10H14N5O7P  (cytosol)
   Genes: APT1 [YML022W]

46. Uncharacterized deaminase (YBR284W), EC 3.5.4.-
   AMP_C10H14N5O7P -> adenine_C5H5N5 + D-ribose 5-phosphate_C5H11O8P  (cytosol)
   Genes: YBR284W

47. Uncharacterized deaminase (YJL070C), EC 3.5.4.-
   AMP_C10H14N5O7P -> adenine_C5H5N5 + D-ribose 5-phosphate_C5H11O8P  (cytosol)
   Genes: YJL070C

48. 5'-nucleotidase (U30_), EC 3.1.3.5
   AMP_C10H14N5O7P -> adenosine_C10H13N5O4 + phosphate_H3O4P  (cytosol)

49. Uridine nucleosidase (URH1_2), EC 3.2.2.3
   adenosine_C10H13N5O4 -> adenine_C5H5N5 + D-ribose_C5H10O5  (cytosol)
   Genes: URH1 [YDR400W]

50. Adenosine kinase (YJR105WADO1), EC 2.7.1.20
   adenosine_C10H13N5O4 + ATP_C10H16N5O13P3 -> AMP_C10H14N5O7P + ADP_C10H15N5O10P2  (cytosol)
   Genes: ADO1 [YJR105W]

51. Nucleoside triphosphatase (U39_), EC 3.6.1.-
   GTP_C10H16N5O14P3 -> 3 phosphate_H3O4P + guanosine_C10H13N5O5  (cytosol)

52. Ribonucleoside-triphosphate reductase (U38_), EC 1.17.4.2
   thioredoxin dithiol_C6H9NO2S2R2 + UTP_C9H15N2O15P3 -> thioredoxin disulfide_C6H7NO2S2R2 + dUTP_C9H15N2O14P3  (cytosol)

53. Ribonucleoside-triphosphate reductase (U37_), EC 1.17.4.2
   CTP_C9H16N3O14P3 + thioredoxin dithiol_C6H9NO2S2R2 -> thioredoxin disulfide_C6H7NO2S2R2 + dCTP_C9H16N3O13P3  (cytosol)

54. Deoxycytidylate deaminase (DCD1_2), EC 3.5.4.12
   dCTP_C9H16N3O13P3 -> NH3_H3N + dUTP_C9H15N2O14P3  (cytosol)
   Genes: DCD1 [YHR144C]

55. 5'-nucleotidase (U26_), EC 3.1.3.5
   dAMP_C10H14N5O6P -> deoxyadenosine_C10H13N5O3 + phosphate_H3O4P  (cytosol)

56. Adenosine deaminase (AAH1_2), EC 3.5.4.4
   deoxyadenosine_C10H13N5O3 -> NH3_H3N + deoxyinosine_C10H12N4O4  (cytosol)
   Genes: AAH1 [YNL141W]

57. CMP glycosylase (U23_), EC 3.2.2.10
   CMP_C9H14N3O8P -> D-ribose 5-phosphate_C5H11O8P + cytosine_C4H5N3O  (cytosol)

58. 5'-nucleotidase (U24_), EC 3.1.3.5
   dUMP_C9H13N2O8P -> deoxyuridine_C9H12N2O5 + phosphate_H3O4P  (cytosol)

59. Xanthine phosphoribosyltransferase 1 (XPT1), EC 2.4.2.-
   5-phospho-alpha-D-ribose 1-diphosphate_C5H13O14P3 + xanthine_C5H4N4O2 -> diphosphate_H4O7P2 + xanthosine 5'-phosphate_C10H13N4O9P  (cytosol)
   Genes: XPT1 [YJR133W]

60. 5'-nucleotidase (U33_), EC 3.1.3.5
   xanthosine 5'-phosphate_C10H13N4O9P -> phosphate_H3O4P + xanthosine_C10H12N4O6  (cytosol)

61. 5'-nucleotidase (U29_), EC 3.1.3.5
   CMP_C9H14N3O8P -> phosphate_H3O4P + cytidine_C9H13N3O5  (cytosol)

62. 5'-nucleotidase (U27_), EC 3.1.3.5
   dGMP_C10H14N5O7P -> phosphate_H3O4P + deoxyguanosine_C10H13N5O4  (cytosol)

63. 5'-nucleotidase (U28_), EC 3.1.3.5
   dCMP_C9H14N3O7P -> deoxycytidine_C9H13N3O4 + phosphate_H3O4P  (cytosol)

64. 5'-nucleotidase (U34_), EC 3.1.3.5
   UMP_C9H13N2O9P -> uridine_C9H12N2O6 + phosphate_H3O4P  (cytosol)

65. Ribonucleoside-triphosphate reductase (U35_), EC 1.17.4.2
   thioredoxin dithiol_C6H9NO2S2R2 + ATP_C10H16N5O13P3 -> thioredoxin disulfide_C6H7NO2S2R2 + dATP_C10H16N5O12P3  (cytosol)

66. Ribonucleoside-diphosphate reductase large chain 1 (RNR1_3), EC 1.17.4.1
   thioredoxin dithiol_C6H9NO2S2R2 + CDP_C9H15N3O11P2 -> thioredoxin disulfide_C6H7NO2S2R2 + dCDP_C9H15N3O10P2  (cytosol)
   Genes: RNR1 [YER070W]